One subsystem of 1249650.3 (emmamglass/Bacterial_Pathogens_GENRE_Database), a genome-scale metabolic model of Ehrlichia chaffeensis str. West Paces: 3 reactions and 3 genes.
The model file names no subsystems; reactions are grouped by the subsystem or pathway that their identifiers have in BiGG, VMH, KEGG or MetaCyc, so a group may be only a fragment of its pathway.
Gene identifiers with a prefix, such as ech:ECH_0175, appear to be sequence matches in KEGG and can belong to other species.

1. Glyoxalase Ii, EC 3.1.2.6
   (R)-S-Lactoylglutathione + H2O <-> D-Lactate + GSH + H+  (cytosol)
   Genes: haxi:HAALTHF_35130n

2. Malate Dehydrogenase (Oxaloacetate Decarboxylating) (Nadp+), EC 1.1.1.40
   NADP + L-Malate <-> NADPH + CO2 + Pyruvate  (cytosol)
   Genes: ech:ECH_0175

3. Ppdk, EC 2.7.9.1
   Pyruvate + ATP + Phosphate -> Phosphoenolpyruvate + PPi + AMP + 2 H+  (cytosol)
   Genes: echa:ECHHL_0280

Subsystem: Pyruvate metabolism